EMBL GEMs Lactobacillus antri DSM 16041: Alanine and Aspartate Metabolism
Organism: Lactobacillus antri DSM 16041
7 reactions and 9 genes.
The model file names no subsystems; reactions are grouped by the subsystem or pathway that their identifiers have in BiGG, VMH, KEGG or MetaCyc, so a group may be only a fragment of its pathway.

- L-Alanine ⇌ D-Alanine in the cytosol. Alanine racemase (EC 5.1.1.1), encoded by WP_007124920.1.
- 2-Oxoglutarate + L-Alanine ⇌ L-Glutamate + Pyruvate in the cytosol. L-alanine transaminase (EC 2.6.1.2), encoded by WP_007123032.1.
- 2-Oxoglutarate + L-Aspartate ⇌ L-Glutamate + Oxaloacetate in the cytosol. Aspartate transaminase (EC 2.6.1.1), encoded by WP_007123850.1 or WP_040458887.1.
- 4-Phospho-L-aspartate + H+ + Nicotinamide adenine dinucleotide phosphate - reduced → L-Aspartate 4-semialdehyde + Nicotinamide adenine dinucleotide phosphate + Phosphate in the cytosol. Aspartate semialdehyde dehydrogenase  irreversible (EC 1.2.1.11), encoded by WP_040458801.1.
- L-Asparagine + H2O → L-Aspartate + Ammonium in the cytosol. L-asparaginase (EC 3.5.1.38), encoded by WP_007123743.1.
- L-Aspartate + ATP + L-Glutamine + H2O → AMP + L-Asparagine + L-Glutamate + H+ + Diphosphate in the cytosol. Asparagine synthase (glutamine-hydrolysing) (EC 6.3.5.4), encoded by WP_007123588.1 or WP_007123739.1.
- L-Aspartate + ATP + Ammonium → AMP + L-Asparagine + H+ + Diphosphate in the cytosol. Asparagine synthetase (EC 6.3.1.1), encoded by WP_007123750.1.